Valine, leucine and isoleucine biosynthesis in an organism or community that the file does not name
Subsystem of 536231.5.PATRIC.KEGGprot.bhi (csbl/cdifficile_diet_interactions), a genome-scale metabolic model of an organism or community that the file does not name. It holds 14 reactions and 14 genes.
The model file names no subsystems; reactions are grouped by the subsystem or pathway that their identifiers have in BiGG, VMH, KEGG or MetaCyc, so a group may be only a fragment of its pathway.
Gene identifiers with a prefix, such as rix:RO1_13150, appear to be sequence matches in KEGG and can belong to other species.

1. (S)-2-Acetolactate methylmutase (rxn32500_c), EC 1.1.1.86, 5.4.99.3
   (2S)-2-hydroxy-2-methyl-3-oxobutanoate ⇌ 2-Oxo-3-hydroxyisovalerate  (cytosol)
   Genes: rix:RO1_13150

2. (R)-2,3-Dihydroxy-3-methylbutanoate:NADP+ oxidoreductase (rxn31783_c), EC 1.1.1.86
   NADP + 2,3-Dihydroxy-isovalerate ⇌ NADPH + H+ + 2-Oxo-3-hydroxyisovalerate  (cytosol)
   Genes: rix:RO1_13150

3. (R)-2,3-Dihydroxy-3-methylpentanoate:NADP+ oxidoreductase (rxn31982_c), EC 1.1.1.86
   2,3-Dihydroxy-3-methylvalerate + NADP ⇌ NADPH + H+ + (R)-3-Hydroxy-3-methyl-2-oxopentanoate  (cytosol)
   Genes: rix:RO1_13150

4. (S)-2-Aceto-2-hydroxybutanoate:NADP+ oxidoreductase (isomerizing) (rxn32798_c), EC 1.1.1.86, 5.4.99.3
   2-Aceto-2-hydroxybutanoate ⇌ (R)-3-Hydroxy-3-methyl-2-oxopentanoate  (cytosol)
   Genes: rix:RO1_13150

5. Isopropylmalate Isomerase (rxn33015_c), EC 4.2.1.33
   3-Isopropylmalate ⇌ 2-Isopropylmaleate + H2O  (cytosol)
   Genes: rix:RO1_13200 or rix:RO1_13190

6. Isopropylmalate Isomerase (rxn27543_c), EC 4.2.1.33
   2-Isopropylmalate ⇌ H2O + 2-Isopropylmaleate  (cytosol)
   Genes: rix:RO1_13200 or rix:RO1_13190

7. (R)-2-Methylmalate Hydro-Lyase (rxn32196_c), EC 4.2.1.35
   D-Citramalate ⇌ H2O + Citraconate  (cytosol)
   Genes: rix:RO1_13200 or rix:RO1_13190

8. 2-methylmaleate hydratase (rxn33387_c)
   Citraconate + H2O ⇌ D-erythro-3-Methylmalate  (cytosol)
   Genes: rix:RO1_13200 or rix:RO1_13190

9. (2R,3S)-3-methylmalate:NAD+ oxidoreductase (rxn32091_c), EC 1.1.1.85
   NAD + D-erythro-3-Methylmalate → NADH + CO2 + 2-Oxobutyrate  (cytosol)
   Genes: rix:RO1_05270

10. Acetolactate Synthase (rxn27667_c), EC 2.2.1.6
   Pyruvate + H+ + 2-Oxobutyrate ⇌ CO2 + 2-Aceto-2-hydroxybutanoate  (cytosol)
   Genes: rim:ROI_35420 or rix:RO1_13140 or rim:ROI_13130 or rim:ROI_35410 or bhu:bhn_I2266

11. Dihydroxy-Acid Dehydratase (rxn27818_c), EC 4.2.1.9
   2,3-Dihydroxy-3-methylvalerate → 3MOP + H2O  (cytosol)
   Genes: rim:ROI_13120 or rim:ROI_06880

12. (2R,3S)-3-isopropylmalate:NAD+ oxidoreductase (rxn37956_c), EC 1.1.1.85
   NAD + 3-Isopropylmalate ⇌ 2-isopropyl-3-oxosuccinate + NADH + H+  (cytosol)
   Genes: rix:RO1_05270

13. Valine--Pyruvate Aminotransferase (rxn29946_c), EC 2.6.1.66
   Pyruvate + L-Valine ⇌ L-Alanine + 3-Methyl-2-oxobutanoate  (cytosol)
   Genes: blz:BLGT_05590

14. 2-Isopropylmalate Synthase (rxn30151_c), EC 2.3.3.13, 4.1.3.12
   3-Methyl-2-oxobutanoate + H2O + Acetyl-CoA → 2-Isopropylmalate + CoA + H+  (cytosol)
   Genes: rim:ROI_02210 or cbe:Cbei_2175

Genes: rim:ROI_35420, rix:RO1_13140, rim:ROI_13130, rim:ROI_35410, bhu:bhn_I2266, rim:ROI_02210, cbe:Cbei_2175, rix:RO1_13150, rix:RO1_13200, rix:RO1_13190, rim:ROI_13120, rim:ROI_06880, rix:RO1_05270, blz:BLGT_05590